Sulfur metabolism in Campylobacter concisus 13826
Subsystem of AGORA2 Campylobacter concisus 13826, a genome-scale metabolic model of Campylobacter concisus 13826, version 2.01. It holds 3 reactions and 2 genes.

1. Thiosulfate reductase (2-demethylmenaquinone), periplasmatic (THSr1dmqpp)
   2-Demethylmenaquinol 8 [cytosol] + thiosulfate(2-) [periplasm] => 2-Demethylmenaquinone 8 [cytosol] + Hydrogen sulfide [periplasm] + Sulfite [periplasm]

2. Thiosulfate reductase (Menaquinol), periplasmatic (THSr1mqpp)
   Menaquinol 8 [cytosol] + thiosulfate(2-) [periplasm] => Hydrogen sulfide [periplasm] + Menaquinone 8 [cytosol] + Sulfite [periplasm]

3. Thioredoxin reductase (EC 1.8.1.9) (TRDRr)
   H+ + NADPH + Oxidized thioredoxin <=> NADP+ + Reduced thioredoxin  (cytosol)
   Genes: 6666666.58931.peg.918 or 6666666.58931.peg.153